Tryptophan metabolism in Campylobacter curvus 525.92
Subsystem of AGORA 1.03 Campylobacter curvus 525.92, a genome-scale metabolic model of Campylobacter curvus 525.92. It holds 9 reactions and 7 genes.

- chorismate + L-glutamine => anthranilate + L-glutamate(1-) + H+ + pyruvate in the cytosol. anthranilate synthase (EC 4.1.3.27), encoded by 360105.10.peg.1652 and 360105.10.peg.1653.
- anthranilate + 5-Phospho-alpha-D-ribose 1-diphosphate => Diphosphate + N-(5-Phospho-D-ribosyl)anthranilate in the cytosol. anthranilate phosphoribosyltransferase (EC 2.4.2.18), encoded by 360105.10.peg.1652.
- N-(5-Phospho-D-ribosyl)anthranilate <=> 1-(2-Carboxyphenylamino)-1-deoxy-D-ribulose 5-phosphate in the cytosol. phosphoribosylanthranilate isomerase (EC 5.3.1.24), encoded by 360105.8.peg.1639.
- 1-(2-Carboxyphenylamino)-1-deoxy-D-ribulose 5-phosphate + H+ => C-(3-Indolyl)-glycerol 3-phosphate + CO2 + H2O in the cytosol. indole-3-glycerol-phosphate synthase (EC 4.1.1.48), encoded by 360105.10.peg.1116.
- C-(3-Indolyl)-glycerol 3-phosphate + L-serine => Glyceraldehyde 3-phosphate + H2O + L-tryptophan in the cytosol. tryptophan synthase (indoleglycerol phosphate) (EC 4.2.1.20), encoded by 360105.10.peg.1649 and 360105.10.peg.1650.
- 2-Oxoglutarate + L-tryptophan <=> L-glutamate(1-) + Indolepyruvate in the cytosol. tryptophan transaminase (EC 2.6.1.27), encoded by 360105.8.peg.1657.
- C-(3-Indolyl)-glycerol 3-phosphate => Glyceraldehyde 3-phosphate + Indole in the cytosol. tryptophan synthase (indoleglycerol phosphate) (EC 4.1.2.8, 4.2.1.20), encoded by 360105.10.peg.1649 and 360105.10.peg.1650.
- Indole + L-serine => H2O + L-tryptophan in the cytosol. tryptophan synthase (indole) (EC 4.2.1.122, 4.2.1.20), encoded by 360105.10.peg.1649 and 360105.10.peg.1650.
- chorismate + Ammonium => anthranilate + H2O + H+ + pyruvate in the cytosol. anthranilate synthase 2 (EC 4.1.3.27), encoded by 360105.10.peg.1652 and 360105.10.peg.1653.

Genes: 360105.10.peg.1652, 360105.10.peg.1653, 360105.10.peg.1116, 360105.8.peg.1639, 360105.10.peg.1649, 360105.10.peg.1650, 360105.8.peg.1657